Alanine and Aspartate Metabolism in Bacillus subtilis subsp. subtilis str. 168
Subsystem of iBsu1147R (tibbdc/ECMpy), a genome-scale metabolic model of Bacillus subtilis subsp. subtilis str. 168. It holds 8 reactions and 15 genes.
The model file names no subsystems; reactions are grouped by the subsystem or pathway that their identifiers have in BiGG, VMH, KEGG or MetaCyc, so a group may be only a fragment of its pathway.

1. L-alanine transaminase (ALATA_L), EC 2.6.1.2
   2-Oxoglutarate + L-Alanine <-> L-Glutamate + Pyruvate  (cytosol)

2. Aspartate aminotransferase (EC 2.6.1.1);Aspartate/tyrosine/aromatic aminotransferase(BSU09570) (ASPTA)
   2-Oxoglutarate + L-Aspartate <-> L-Glutamate + Oxaloacetate  (cytosol)
   Genes: aspB or bacF or yhdR

3. Alanine racemase (EC 5.1.1.1);Alanine racemase 2 (EC 5.1.1.1)(BSU17640) (ALAR)
   L-Alanine <-> D-Alanine  (cytosol)
   Genes: alrA or alrB

4. Aspartyl-tRNA(Asn) amidotransferase subunit C (EC 6.3.5.-)|Glutamyl-tRNA(Gln) amidotransferase subunit C (EC 6.3.5.-);Aspartyl-tRNA(Asn) amidotransferase subunit A (EC 6.3.5.-)|Glutamyl-tRNA(Gln) amidotransferase subunit A (EC 6.3.5.-)(BSU06680);Aspartyl-tRNA(Asn) amidotransferase subunit B (EC 6.3.5.-)|Glutamyl-tRNA(Gln) amidotransferase subunit B (EC 6.3.5.-)(BSU06690) (ASNTRAT)
   L-Aspartyl-tRNA(Asn) + ATP + L-Glutamine + H2O -> ADP + L-Asparaginyl-tRNA(Asn) + L-Glutamate + Orthophosphate  (cytosol)
   Genes: gatC and gatA and gatB

5. L-aspartate oxidase (EC 1.4.3.16) (ASPO1)
   L-Aspartate + H2O + Oxygen -> H2O2 + NH3 + Oxaloacetate  (cytosol)
   Genes: nadB

6. L-asparaginase (EC 3.5.1.1) (ASNN)
   L-Asparagine + H2O -> L-Aspartate + NH3  (cytosol)
   Genes: ansA or ansZ

7. Aspartate ammonia-lyase (EC 4.3.1.1) (ASPT)
   L-Aspartate -> Fumarate + NH3  (cytosol)
   Genes: ansB

8. Asparagine synthetase [glutamine-hydrolyzing] (EC 6.3.5.4) (ASNS1)
   L-Aspartate + ATP + L-Glutamine + H2O -> AMP + L-Asparagine + L-Glutamate + Pyrophosphate  (cytosol)
   Genes: asnO or asnB or asnH